AGORA2 Bradyrhizobium yuanmingense CCBAU 35157: Phenylalanine metabolism
Organism: Bradyrhizobium yuanmingense CCBAU 35157
15 reactions and 16 genes.

reaction | equation | compartment | EC | gene rule | PMID
3HCINNMH: 3-hydroxycinnamate hydroxylase | 3-hydroxycinnamic acid + proton + Nicotinamide adenine dinucleotide - reduced + O2 -> 2,3-dihydroxicinnamic acid + Water + Nicotinamide adenine dinucleotide | cytosol | 1.14.13.- | IC46_RS30420 | -
3HPPPNH: 3-(3-hydroxy-phenyl)propionate hydroxylase | 3-(3-hydroxy-phenyl)propionate + proton + Nicotinamide adenine dinucleotide - reduced + O2 -> 3-(2,3-Dihydroxyphenyl)propanoate + Water + Nicotinamide adenine dinucleotide | cytosol | 1.14.13.- | IC46_RS30420 | -
DDPA: 3-deoxy-D-arabino-heptulosonate 7-phosphate synthetase | D-Erythrose 4-phosphate + Water + Phosphoenolpyruvate -> 2-Dehydro-3-deoxy-D-arabino-heptonate 7-phosphate + hydrogenphosphate | cytosol | 4.1.2.15 | IC46_RS08210 and IC46_RS05475 and unknown gene | -
DHQS: 3-dehydroquinate synthase | 2-Dehydro-3-deoxy-D-arabino-heptonate 7-phosphate -> 3-Dehydroquinate + hydrogenphosphate | cytosol | 4.2.3.4 | IC46_RS33555 | -
DHQTi: 3-dehydroquinate dehydratase, irreversible | 3-Dehydroquinate -> 3-Dehydroshikimate + Water | cytosol | 4.2.1.10 | IC46_RS00500 or IC46_RS05895 | -
SHK3Dr: shikimate dehydrogenase | 3-Dehydroshikimate + proton + Nicotinamide adenine dinucleotide phosphate - reduced <-> Nicotinamide adenine dinucleotide phosphate + Shikimate | cytosol | 1.1.1.25 | IC46_RS22120 or IC46_RS08660 | -
SHKK: shikimate kinase | ATP + Shikimate -> ADP + proton + Shikimate 5-phosphate | cytosol | 2.7.1.71 | IC46_RS33550 | -
PSCVT: 3-phosphoshikimate 1-carboxyvinyltransferase | Phosphoenolpyruvate + Shikimate 5-phosphate <-> 5-O-(1-Carboxyvinyl)-3-phosphoshikimate + hydrogenphosphate | cytosol | 2.5.1.19 | IC46_RS21475 | -
CHORS: chorismate synthase | 5-O-(1-Carboxyvinyl)-3-phosphoshikimate -> chorismate + hydrogenphosphate | cytosol | 4.2.3.5 | IC46_RS12260 | -
LARGNAT: L-arogenate:2-oxoglutarate aminotransferase | L-Arogenate + Oxaloacetate <-> L-aspartate + Prephenate | cytosol | 2.6.1.57 | IC46_RS00915 | -
PPNDH: prephenate dehydratase | proton + Prephenate -> Carbon dioxide + Water + keto-phenylpyruvate | cytosol | 4.2.1.51 | IC46_RS02650 | -
PHETA1: Phenylalanine Transaminase | 2-Oxoglutarate + L-phenylalanine <-> L-glutamate + keto-phenylpyruvate | cytosol | 2.6.1.1, 2.6.1.42, 2.6.1.5, 2.6.1.57, 2.6.1.58, 2.6.1.9 | IC46_RS00915 and IC46_RS00915 | -
PPOR: Phenylpyruvate:Oxygen Oxidoreductase (Hydroxylating, Decarboxylating) | O2 + keto-phenylpyruvate -> 2-Hydroxyphenylacetate + Carbon dioxide | cytosol | 1.13.11.27 | IC46_RS08695 or IC46_RS36965 | -
MELTOX: Melilotate 3-monooxygenase | proton + Melilotate + Nicotinamide adenine dinucleotide - reduced + O2 -> 3-(2,3-Dihydroxyphenyl)propanoate + Water + Nicotinamide adenine dinucleotide | cytosol | 1.14.13.4 | IC46_RS30420 | -
PACCOAL: Phenylacetate Coenzyme A Ligase | ATP + Coenzyme A + phenylacetate -> AMP + phenylacetyl-CoA(4-) + Diphosphate | cytosol | 6.2.1.30 | IC46_RS13545 | -

Genes: IC46_RS30420, IC46_RS12260, IC46_RS08210, IC46_RS05475, IC46_RS33555, IC46_RS00500, IC46_RS05895, IC46_RS00915, IC46_RS13545, IC46_RS02650, IC46_RS08695, IC46_RS36965, IC46_RS21475, IC46_RS22120, IC46_RS08660, IC46_RS33550